Cardiolipin Biosynthesis CL(14:0/14:1(9Z)/16:0/20:1(11Z)) (PW008543)

Organism: Saccharomyces cerevisiae S288C
Source: YMDB

Proteins
Probable 1-acyl-sn-glycerol-3-phosphate acyltransferase (SLC1, YDL052C, P33333); Glycerol-3-phosphate O-acyltransferase 1 (GPT1, YBL011W, P32784); Glycerol-3-phosphate O-acyltransferase 2 (GPT2, YKR067W, P36148); Lysophospholipid acyltransferase (ALE1, YOR175C, Q08548); CDP-diacylglycerol--glycerol-3-phosphate 3-phosphatidyltransferase (PGS1, YCL004W, P25578); Phosphatidate cytidylyltransferase (CDS1, YBR029C, P38221); Cardiolipin synthase (CRD1, YDL142C, Q07560); Lipase 5 (TGL5, YOR081C, Q12043); Lipase 4 (TGL4, YKR089C, P36165); Phosphatidylglycerophosphatase GEP4, mitochondrial (GEP4, YHR100C, P38812); Taz1p (N1NWI7); Cld1p (N1P9W4); Mitochondrial distribution and morphology protein 35 (MDM35, YKL053C-A, O60200); Mitochondrial distribution and morphology protein 10 (MDM10, YAL010C, P18409); Maintenance of mitochondrial morphology protein 1 (MMM1, YLL006W, P41800); Mitochondrial distribution and morphology protein 34 (MDM34, YGL219C, P53083); Phosphatidate cytidylyltransferase, mitochondrial (TAM41, YGR046W, P53230); Protein UPS1, mitochondrial (UPS1, YLR193C, Q05776); Lysophosphatidic acid:oleoyl-CoA acyltransferase 1 (LOA1, YPR139C, Q06508); Mitochondrial distribution and morphology protein 12 (MDM12, YOL009C, Q92328)

Metabolites
Coenzyme A; Glycerol 3-phosphate; Pyrophosphate; LPA(16:0/0:0); Cytidine triphosphate; Palmityl-CoA; Dihydroxyacetone phosphate; Cytidine monophosphate; NADPH; NADP; hexadec-2-enoyl-CoA; palmitoyl-CoA; hydron; water; phosphate; PA(16:0/16:1(9Z)); CL(14:0/14:1(9Z)/16:0/20:1(11Z)); 1-MLCL(0:0/14:0/14:1(9Z)/16:0); 2-MLCL(14:0/14:1(9Z)/16:0/0:0); CDP-DG(14:0/14:1(9Z)); CDP-DG(16:0/20:1(11Z)); PA(14:0/14:1(9Z)); PGP(16:0/16:0); PG(16:0/16:0); Glycerone phosphate

Reactions of these enzymes among the pathway's metabolites
1. PA(14:0/14:1(9Z)) + Hydrogen Ion + Cytidine triphosphate => Pyrophosphate + CDP-DG(14:0/14:1(9Z)); enzyme: Phosphatidate cytidylyltransferase (CDS1), Phosphatidate cytidylyltransferase, mitochondrial (TAM41)
2. CDP-DG(14:0/14:1(9Z)) + Glycerol 3-phosphate => PGP(16:0/16:0) + Hydrogen Ion + Cytidine monophosphate; enzyme: CDP-diacylglycerol--glycerol-3-phosphate 3-phosphatidyltransferase (PGS1)
3. PGP(16:0/16:0) + water => phosphate + PG(16:0/16:0); enzyme: Phosphatidylglycerophosphatase GEP4, mitochondrial (GEP4)
4. PG(16:0/16:0) + CDP-DG(16:0/20:1(11Z)) => Cytidine monophosphate + Hydrogen Ion + CL(14:0/14:1(9Z)/16:0/20:1(11Z)); enzyme: Cardiolipin synthase (CRD1)
5. CL(14:0/14:1(9Z)/16:0/20:1(11Z)) => 1-MLCL(0:0/14:0/14:1(9Z)/16:0); enzyme: Cld1p (N1P9W4)
6. 2-MLCL(14:0/14:1(9Z)/16:0/0:0) => CL(14:0/14:1(9Z)/16:0/20:1(11Z)); enzyme: Taz1p (N1NWI7)